One subsystem of Path2Models BMID000000140473, a genome-scale metabolic model of Alicycliphilus denitrificans (strain JCM 14587 / BC): 14 reactions and 23 genes.
The model assigns no subsystems; reactions are grouped by the KEGG pathway of their KEGG reaction, so a group may be only a fragment of its pathway. Arrows are two-way because the pipeline did not curate directions.

1. 3-methylcrotonyl-CoA:acetyl-CoA C-acyltransferase, EC 2.3.1.16
   CoA + 5-methyl-3-oxo-4-hexenoyl-CoA <-> acetyl-CoA(4-) + 3-methylbut-2-enoyl-CoA  (intracellular)
   Genes: Alide_0678
   KEGG R08095

2. 7-methyl-3-oxo-6-octenoyl-CoA:acetyl-CoA C-acyltransferase, EC 2.3.1.-, 2.3.1.16
   CoA + 7-methyl-3-oxooct-6-enoyl-CoA OK <-> acetyl-CoA(4-) + 5-methylhex-4-enoyl-CoA  (intracellular)
   Genes: Alide_0678
   KEGG R08091

3. R08092, EC 1.3.99.-
   FADH2 + (2E)-5-methylhexa-2,4-dienoyl-CoA <-> 5-methylhex-4-enoyl-CoA + FAD  (intracellular)
   Genes: Alide_0675 or Alide_1180 or Alide_1181 or Alide_2359 or Alide_2557 or Alide_3760 or Alide_3828
   KEGG R08092

4. Geranoyl-CoA:carbon-dioxide ligase (ADP-forming), EC 6.4.1.5
   2 H(+) + 3-(4-methylpent-3-en-1-yl)pent-2-enedioyl-CoA + ADP + phosphate <-> ATP + bicarbonate + Geranoyl-CoA  (intracellular)
   Genes: Alide_0012 or Alide_0189 or Alide_0192
   KEGG R03494

5. R08089, EC 1.3.99.-
   AH2 + Geranoyl-CoA <-> citronellyll-CoA + an oxidized electron acceptor  (intracellular)
   Genes: Alide_0011 or Alide_0190
   KEGG R08089

6. 3-(4-methylpent-3-en-1-yl)-pent-2-enedioyl-CoA hydro-lyase, EC 4.2.1.57
   H2O + 3-(4-methylpent-3-en-1-yl)pent-2-enedioyl-CoA <-> 3-hydroxy-3-(4-methylpent-3-en-1-yl)glutaryl-CoA(5-)  (intracellular)
   Genes: Alide_0006 or Alide_0191
   KEGG R03493

7. 3-hydroxy-3-(4-methylpent-3-en-1-yl)glutaryl-CoA acetate-lyase (7-methyl-3-oxooct-6-enoyl-CoA-forming), EC 4.1.3.26, 4.1.3.4
   4 H(+) + acetate + 7-methyl-3-oxooct-6-enoyl-CoA OK <-> 4 H(+) + 3-hydroxy-3-(4-methylpent-3-en-1-yl)glutaryl-CoA(5-)  (intracellular)
   Genes: Alide_1325 or Alide_2283 or Alide_2789 or Alide_3795
   KEGG R08090

8. 3-hydroxy-5-methylhex-4-enoyl-CoA hydro-lyase, EC 4.2.1.-, 4.2.1.17
   H2O + (2E)-5-methylhexa-2,4-dienoyl-CoA <-> 3-hydroxy-5-methylhex-4-enoyl-CoA  (intracellular)
   Genes: Alide_0027 or Alide_2911 or Alide_3652
   KEGG R08093

9. R08099
   geranial <-> neral  (intracellular)
   KEGG R08099

10. R08087, EC 1.2.1.-
   H2O + (R)-(+)-citronellal + NAD(+) <-> H(+) + H(+) + NADH(2-) + citronellate  (intracellular)
   Genes: Alide_0187
   KEGG R08087

11. R08096, EC 1.2.1.-
   H2O + (S)-(-)-citronellal + NAD(+) <-> H(+) + H(+) + NADH(2-) + citronellate  (intracellular)
   Genes: Alide_0187
   KEGG R08096

12. alcohol dehydrogenase [NAD(P)+], EC 1.1.1.-
   (R)-(+)-citronellol + NAD(+) <-> H(+) + NADH(2-) + (R)-(+)-citronellal  (intracellular)
   Genes: Alide_0187
   KEGG R10125

13. R08084, EC 1.1.1.183
   H(+) + (R)-(+)-citronellal + NADPH <-> NADP(+) + (R)-(+)-citronellol  (intracellular)
   Genes: Alide_0187
   KEGG R08084

14. alcohol dehydrogenase [NAD(P)+], EC 1.1.1.-
   H(+) + NADH(2-) + (S)-(-)-citronellal <-> NAD(+) + (S)-(-)-citronellol  (intracellular)
   Genes: Alide_0187
   KEGG R10126

Subsystem: Geraniol degradation